Purine metabolism in an organism or community that the file does not name
Subsystem of JX_bin_39_pep (JianfengLiu1/Biohydrogen_GEMs_iMeta), a genome-scale metabolic model of an organism or community that the file does not name. It holds 6 reactions and 2 genes.
The model file names no subsystems; reactions are grouped by the subsystem or pathway that their identifiers have in BiGG, VMH, KEGG or MetaCyc, so a group may be only a fragment of its pathway.

- DGDP + H+ + Phosphoenolpyruvate → DGTP + Pyruvate in the cytosol. DGTP:pyruvate 2-O-phosphotransferase, cytosol (EC 2.7.1.40), no gene assigned.
- ADP + ATP + 4 H+ → P1,P3-Bis(5-adenosyl) triphosphate + Diphosphate in the cytosol. AP3S, encoded by JX_bin_39_GM000403.
- H2O + P1,P3-Bis(5-adenosyl) triphosphate → ADP + AMP + 5 H+ in the cytosol. TPHAP, no gene assigned.
- ATP + Deoxyguanosine → ADP + DGMP + H+ in the cytosol. Deoxyguanosine kinase (EC 2.7.1.113, 2.7.1.145, 2.7.1.74), encoded by JX_bin_39_GM000724.
- DADP + H+ + Phosphoenolpyruvate → DATP + Pyruvate in the cytosol. DATP:pyruvate O2-phosphotransferase Purine metabolism EC:2.7.1.40, no gene assigned.
- ATP + Reduced FMN → DATP + FMN C17H19N4O9P + H2O in the cytosol. ANTDR, no gene assigned.

Genes: JX_bin_39_GM000403, JX_bin_39_GM000724